proline biosynthesis I in Arabidopsis thaliana
Subsystem of ARA (lmarmiesse/TIMViz), a genome-scale metabolic model of Arabidopsis thaliana. It holds 4 reactions and 8 genes.

reaction | equation | compartment | EC | gene rule | PMID
GLUTKIN_RXN: GLUTKIN-RXN | L-glutamate + ATP => L-glutamate-5-phosphate + ADP | cytosol | 2.7.2.11 | P5CS1 [AT2G39800] or P5CS2 [AT3G55610] or GQT-2790 or GQT-2788 or GQT-931 or P5CS1 [AT2G39800] or P5CS2 [AT3G55610] or GQT-2790 or GQT-2788 or GQT-931 | -
GLUTSEMIALDEHYDROG_RXN: GLUTSEMIALDEHYDROG-RXN | H+ + L-glutamate-5-phosphate + NADPH => pI + L-glutamate γ-semialdehyde + NADP+ | cytosol | 1.2.1.41 | P5CS1 [AT2G39800] or P5CS2 [AT3G55610] or GQT-2790 or GQT-2789 or GQT-2788 or GQT-931 or P5CS1 [AT2G39800] or P5CS2 [AT3G55610] or GQT-2790 or GQT-2789 or GQT-2788 or GQT-931 | -
SPONTPRO_RXN: SPONTPRO-RXN | L-glutamate γ-semialdehyde <=> (S)-1-pyrroline-5-carboxylate + H+ + H2O | cytosol | - | - | -
PYRROLINECARBREDUCT_RXN: PYRROLINECARBREDUCT-RXN | (S)-1-pyrroline-5-carboxylate + 2 H+ + NAD(P)H => NAD(P)+ + L-proline | cytosol | 1.5.1.2 | GQT-1048 or P5CR [AT5G14800] or GQT-1048 or P5CR [AT5G14800] or GQT-1048 or P5CR [AT5G14800] | -